NT5037 (franciscozorrilla/melanie_screen_GEMs): Pyruvate metabolism
Organism: an organism or community that the file does not name
11 reactions and 17 genes.
The model file names no subsystems; reactions are grouped by the subsystem or pathway that their identifiers have in BiGG, VMH, KEGG or MetaCyc, so a group may be only a fragment of its pathway.

reaction | equation | compartment | EC | gene rule | PMID
Acetate kinase | Acetate + ATP ⇌ Acetyl phosphate + ADP | cytosol | 2.7.2.15 | NC_014376_1_1875 | -
Phosphotransacetylase | Acetyl-CoA + Phosphate ⇌ Acetyl phosphate + CoA | cytosol | 2.3.1.8 | NC_014376_1_1846 | -
Aldose reductase (acetol) | Acetol + H+ + NADPH → (S)-Propane-1,2-diol + NADP+ | cytosol | - | - | -
D-lactate dehydrogenase | D-Lactate + NAD+ ⇌ H+ + NADH + Pyruvate | cytosol | 1.1.1.28 | NC_014376_1_1536 or NC_014376_1_3200 | -
Pyruvate formate lyase | CoA + Pyruvate → Acetyl-CoA + Formate | cytosol | 2.3.1.54 | NC_014376_1_1660 or NC_014376_1_314 or NC_014376_1_317 or (NC_014376_1_314 and NC_014376_1_317) or (NC_014376_1_3966 and NC_014376_1_3967) | -
Acetaldehyde dehydrogenase (acetylating) | Acetaldehyde + CoA + NAD+ ⇌ Acetyl-CoA + H+ + NADH | cytosol | 1.2.1.10 | NC_014376_1_2624 or NC_014376_1_3956 or NC_014376_1_4228 | -
Succinyl-CoA:acetate CoA transferase | Acetate + Succinyl-CoA ⇌ Acetyl-CoA + Succinate | cytosol | 2.8.3.18 | - | -
Sodium transport out via ABC system | ATP [cytosol] + H2O [cytosol] + Sodium [cytosol] → ADP [cytosol] + H+ [cytosol] + Phosphate [cytosol] + Sodium [extracellular space] | several | 3.6.3.15, 3.6.3.7 | NC_014376_1_4163 | -
Oxaloacetate decarboxylase | H+ + Oxaloacetate → CO2 + Pyruvate | cytosol | 4.1.1.3 | NC_014376_1_1320 or (NC_014376_1_1319 and NC_014376_1_1320) | -
Alcohol dehydrogenase  reverse rxn  acetaldehyde   ethanol | Acetaldehyde + H+ + NADH → Ethanol + NAD+ | cytosol | 1.1.1.71 | NC_014376_1_1812 | -
Alcohol dehydrogenase (ethanol) | Ethanol + NAD+ ⇌ Acetaldehyde + H+ + NADH | cytosol | 1.1.1.71 | NC_014376_1_1812 or NC_014376_1_3963 or NC_014376_1_4228 | -